A KEGG organism pathway
Organism: Sulfitobacter sp. PM12 (Prokaryotes > Bacteria > Alphaproteobacteria > Sulfitobacter)
Genes are placed on KEGG's reference pathway by orthology. The organism may not use every step.
Only part of this genome's gene assignments is listed here.

## Reaction sequence 1
Step 1: beta-D-Glucose 6-phosphate => D-Glucono-1,5-lactone 6-phosphate. beta-D-Glucose 6-phosphate + NADP+ <=> D-Glucono-1,5-lactone 6-phosphate + NADPH + H+ (R02736, EC 1.1.1.363, 1.1.1.49). Catalysed by glucose-6-phosphate 1-dehydrogenase: zwf (AADW22_10535). Alternatively: beta-D-Glucose 6-phosphate + NAD+ <=> D-Glucono-1,5-lactone 6-phosphate + NADH + H+ (R10907, EC 1.1.1.363). Catalysed by glucose-6-phosphate 1-dehydrogenase: zwf.
Step 2: D-Glucono-1,5-lactone 6-phosphate => 6-Phospho-D-gluconate. D-Glucono-1,5-lactone 6-phosphate + H2O <=> 6-Phospho-D-gluconate (R02035, EC 3.1.1.31). Catalysed by 6-phosphogluconolactonase: pgl (AADW22_10530).
Step 3: 6-Phospho-D-gluconate => D-Ribulose 5-phosphate. 6-Phospho-D-gluconate + NADP+ <=> D-Ribulose 5-phosphate + CO2 + NADPH + H+ (R01528, EC 1.1.1.44). Catalysed by 6-phosphogluconate dehydrogenase: gndA (AADW22_04855). Alternatively: 6-Phospho-D-gluconate + NAD+ <=> D-Ribulose 5-phosphate + CO2 + NADH + H+ (R10221, EC 1.1.1.343). Catalysed by 6-phosphogluconate dehydrogenase: gndA.
Step 4: D-Ribulose 5-phosphate <=> D-Xylulose 5-phosphate (R01529, EC 5.1.3.1). Catalysed by ribulose-phosphate 3-epimerase: rpe (AADW22_05250).
Step 5: From the product of step 3: D-Ribulose 5-phosphate <=> D-Ribose 5-phosphate. D-Ribose 5-phosphate <=> D-Ribulose 5-phosphate (R01056, EC 5.3.1.6). Catalysed by ribose 5-phosphate isomerase A: rpiA (AADW22_07120).
Step 6: D-Ribose 5-phosphate + D-Xylulose 5-phosphate <=> Sedoheptulose 7-phosphate + D-Glyceraldehyde 3-phosphate. Sedoheptulose 7-phosphate + D-Glyceraldehyde 3-phosphate <=> D-Ribose 5-phosphate + D-Xylulose 5-phosphate (R01641, EC 2.2.1.1). Catalysed by transketolase: tkt (AADW22_08065).
Step 7: Sedoheptulose 7-phosphate + D-Glyceraldehyde 3-phosphate <=> D-Erythrose 4-phosphate + D-Fructose 6-phosphate (R08575, EC 2.2.1.2). Catalysed by transaldolase: fsa (AADW22_04555).
Step 8: D-Erythrose 4-phosphate + D-Xylulose 5-phosphate <=> D-Fructose 6-phosphate + D-Glyceraldehyde 3-phosphate. D-Fructose 6-phosphate + D-Glyceraldehyde 3-phosphate <=> D-Erythrose 4-phosphate + D-Xylulose 5-phosphate (R01067, EC 2.2.1.1). Catalysed by transketolase: tkt.
Step 9: D-Fructose 6-phosphate <=> alpha-D-Glucose 6-phosphate. alpha-D-Glucose 6-phosphate <=> D-Fructose 6-phosphate (R13199, EC 5.3.1.9). Catalysed by glucose-6-phosphate isomerase: pgi (AADW22_10525).
Step 10: alpha-D-Glucose 6-phosphate <=> beta-D-Glucose 6-phosphate (R02739, EC 5.3.1.9). Catalysed by glucose-6-phosphate isomerase: pgi.

## Reaction sequence 2 (genes listed for only part of it)
Step 1: Acetyl-CoA <=> Acetoacetyl-CoA. 2 Acetyl-CoA <=> CoA + Acetoacetyl-CoA (R00238, EC 2.3.1.9). Catalysed by acetyl-CoA C-acetyltransferase: AADW22_17970.
Step 2: Acetoacetyl-CoA <=> (R)-3-Hydroxybutanoyl-CoA. Reaction R01977.
Step 3: (R)-3-Hydroxybutanoyl-CoA <=> Crotonoyl-CoA. Reaction R03027.
Step 4: Crotonoyl-CoA => (2S)-Ethylmalonyl-CoA. (2S)-Ethylmalonyl-CoA + NADP+ <=> Crotonoyl-CoA + CO2 + NADPH + H+ (R09291, EC 1.3.1.85). Catalysed by crotonyl-CoA carboxylase/reductase: ccrA (AADW22_04340).
Step 5: (2S)-Ethylmalonyl-CoA <=> (2R)-Ethylmalonyl-CoA (R09979, EC 5.1.99.1). Catalysed by methylmalonyl-CoA/ethylmalonyl-CoA epimerase: mce (AADW22_03640).
Step 6: (2R)-Ethylmalonyl-CoA <=> (2S)-Methylsuccinyl-CoA (R09292, EC 5.4.99.63). Catalysed by ethylmalonyl-CoA mutase: AADW22_04330.
Step 7: (2S)-Methylsuccinyl-CoA => 2-Methylfumaryl-CoA. Reaction R09293.
Step 8: 2-Methylfumaryl-CoA <=> L-erythro-3-Methylmalyl-CoA. L-erythro-3-Methylmalyl-CoA <=> 2-Methylfumaryl-CoA + H2O (R05076, EC 4.2.1.148). Catalysed by 2-methylfumaryl-CoA hydratase: AADW22_04245.
Step 9: L-erythro-3-Methylmalyl-CoA <=> Propanoyl-CoA + Glyoxylate. Propanoyl-CoA + Glyoxylate <=> L-erythro-3-Methylmalyl-CoA (R00934, EC 4.1.3.24). Catalysed by malyl-CoA/(S)-citramalyl-CoA lyase: AADW22_03465.
Step 10: Glyoxylate <=> L-Malyl-CoA. L-Malyl-CoA <=> Acetyl-CoA + Glyoxylate (R00473, EC 4.1.3.24). Catalysed by malyl-CoA/(S)-citramalyl-CoA lyase: AADW22_03465.
Step 11: L-Malyl-CoA => (S)-Malate. Reaction R10612.
Step 12: From the product of step 9: Propanoyl-CoA => (S)-Methylmalonyl-CoA. ATP + Propanoyl-CoA + HCO3- <=> ADP + Orthophosphate + (S)-Methylmalonyl-CoA (R01859, EC 6.4.1.3). Catalysed by propionyl-CoA carboxylase beta subunit: AADW22_06510.
Step 13: (S)-Methylmalonyl-CoA => (R)-Methylmalonyl-CoA. (R)-Methylmalonyl-CoA <=> (S)-Methylmalonyl-CoA (R02765, EC 5.1.99.1). Catalysed by methylmalonyl-CoA/ethylmalonyl-CoA epimerase: mce.
Step 14: (R)-Methylmalonyl-CoA <=> Succinyl-CoA (R00833, EC 5.4.99.2). Catalysed by methylmalonyl-CoA mutase: scpA (AADW22_06550).

## Reaction sequence 3
Step 1: Glycerone phosphate <=> D-Glyceraldehyde 3-phosphate. D-Glyceraldehyde 3-phosphate <=> Glycerone phosphate (R01015, EC 5.3.1.1). Catalysed by triosephosphate isomerase (TIM): tpiA (AADW22_08205).
Step 2: D-Glyceraldehyde 3-phosphate <=> 3-Phospho-D-glyceroyl phosphate. D-Glyceraldehyde 3-phosphate + Orthophosphate + NAD+ <=> 3-Phospho-D-glyceroyl phosphate + NADH + H+ (R01061, EC 1.2.1.12). Catalysed by glyceraldehyde 3-phosphate dehydrogenase (phosphorylating): gap (AADW22_08040), gap (AADW22_08050).
Step 3: 3-Phospho-D-glyceroyl phosphate <=> 3-Phospho-D-glycerate. ATP + 3-Phospho-D-glycerate <=> ADP + 3-Phospho-D-glyceroyl phosphate (R01512, EC 2.7.2.3). Catalysed by phosphoglycerate kinase: AADW22_07935.
Step 4: 3-Phospho-D-glycerate <=> 2-Phospho-D-glycerate. 2-Phospho-D-glycerate <=> 3-Phospho-D-glycerate (R01518, EC 5.4.2.12). Catalysed by 2,3-bisphosphoglycerate-independent phosphoglycerate mutase: gpmI (AADW22_01055).
Step 5: 2-Phospho-D-glycerate <=> Phosphoenolpyruvate. 2-Phospho-D-glycerate <=> Phosphoenolpyruvate + H2O (R00658, EC 4.2.1.11). Catalysed by enolase 1/2/3: eno (AADW22_10660).
Step 6: Phosphoenolpyruvate => Pyruvate. ATP + Pyruvate <=> ADP + Phosphoenolpyruvate (R00200, EC 2.7.1.40). Catalysed by pyruvate kinase: pyk (AADW22_03490).

## Reaction sequence 4 (genes listed for only part of it)
Step 1: 2-Oxoglutarate + Enzyme N6-(lipoyl)lysine => [Dihydrolipoyllysine-residue succinyltransferase] S-succinyldihydrolipoyllysine. Reaction R00621 then R03316 or R01700.
Step 2: [Dihydrolipoyllysine-residue succinyltransferase] S-succinyldihydrolipoyllysine => Succinyl-CoA + Enzyme N6-(dihydrolipoyl)lysine. Succinyl-CoA + Enzyme N6-(dihydrolipoyl)lysine <=> CoA + [Dihydrolipoyllysine-residue succinyltransferase] S-succinyldihydrolipoyllysine (R02570, EC 2.3.1.61). Catalysed by 2-oxoglutarate dehydrogenase E2 component (dihydrolipoamide succinyltransferase): odhB (AADW22_04215).
Step 3: Enzyme N6-(dihydrolipoyl)lysine => Enzyme N6-(lipoyl)lysine. Reaction R07618.
Step 4: Succinyl-CoA <=> Succinate. ATP + Succinate + CoA <=> ADP + Orthophosphate + Succinyl-CoA (R00405, EC 6.2.1.5). Catalysed by succinyl-CoA synthetase alpha subunit: sucD (AADW22_04225); succinyl-CoA synthetase beta subunit: sucC (AADW22_04240).
Step 5: Succinate <=> Fumarate. Quinone + Succinate <=> Hydroquinone + Fumarate (R02164, EC 1.3.5.1). Catalysed by succinate dehydrogenase flavoprotein subunit: sdhA (AADW22_04290); succinate dehydrogenase cytochrome b subunit: sdhC (AADW22_04280); succinate dehydrogenase membrane anchor subunit: sdhD (AADW22_04285).
Step 6: Fumarate <=> (S)-Malate. (S)-Malate <=> Fumarate + H2O (R01082, EC 4.2.1.2). Catalysed by fumarate hydratase, class II: fumC (AADW22_10330).
Step 7: (S)-Malate <=> Oxaloacetate. (S)-Malate + NAD+ <=> Oxaloacetate + NADH + H+ (R00342, EC 1.1.1.37). Catalysed by malate dehydrogenase: mdh (AADW22_04275).

## Reaction sequence 5
Step 1: beta-D-Glucose 6-phosphate => D-Glucono-1,5-lactone 6-phosphate. Reaction R02736 (zwf), as in step 1 of reaction sequence 1.
Step 2: D-Glucono-1,5-lactone 6-phosphate => 6-Phospho-D-gluconate. Reaction R02035 (pgl), as in step 2 of reaction sequence 1.
Step 3: 6-Phospho-D-gluconate => 2-Dehydro-3-deoxy-6-phospho-D-gluconate. 6-Phospho-D-gluconate <=> 2-Dehydro-3-deoxy-6-phospho-D-gluconate + H2O (R02036, EC 4.2.1.12). Catalysed by phosphogluconate dehydratase: edd (AADW22_04125).
Step 4: 2-Dehydro-3-deoxy-6-phospho-D-gluconate <=> D-Glyceraldehyde 3-phosphate + Pyruvate (R05605, EC 4.1.2.14). Catalysed by 2-dehydro-3-deoxyphosphogluconate aldolase / (4S)-4-hydroxy-2-oxoglutarate aldolase: eda (AADW22_04130).

## Reaction sequence 6
Step 1: Oxaloacetate + Acetyl-CoA <=> Citrate. Citrate + CoA <=> Acetyl-CoA + H2O + Oxaloacetate (R00351, EC 2.3.3.1). Catalysed by citrate synthase: gltA (AADW22_11005).
Step 2: Citrate => Isocitrate. Citrate <=> cis-Aconitate + H2O (R01325, EC 4.2.1.3). Catalysed by aconitate hydratase A / 2-methylisocitrate dehydratase: acnA (AADW22_12065). Then: Isocitrate <=> cis-Aconitate + H2O (R01900, EC 4.2.1.3). Catalysed by aconitate hydratase A / 2-methylisocitrate dehydratase: acnA. Alternatively: Citrate <=> Isocitrate (R01324, EC 4.2.1.3). Catalysed by aconitate hydratase A / 2-methylisocitrate dehydratase: acnA.
Step 3: Isocitrate => 2-Oxoglutarate. Isocitrate + NADP+ <=> Oxalosuccinate + NADPH + H+ (R01899, EC 1.1.1.42). Catalysed by isocitrate dehydrogenase: AADW22_08510. Then: Oxalosuccinate <=> 2-Oxoglutarate + CO2 (R00268, EC 1.1.1.42). Catalysed by isocitrate dehydrogenase: AADW22_08510. Alternatively: Isocitrate + NADP+ <=> 2-Oxoglutarate + CO2 + NADPH + H+ (R00267, EC 1.1.1.42). Catalysed by isocitrate dehydrogenase: AADW22_08510.

## Reaction sequence 7
Step 1: L-Serine => O-Acetyl-L-serine. L-Serine + Acetyl-CoA <=> O-Acetyl-L-serine + CoA (R00586, EC 2.3.1.30). Catalysed by serine O-acetyltransferase: cysE (AADW22_07910).
Step 2: O-Acetyl-L-serine + Hydrogen sulfide => L-Cysteine. O-Acetyl-L-serine + Hydrogen sulfide <=> L-Cysteine + Acetate (R00897, EC 2.5.1.47). Catalysed by cysteine synthase: AADW22_10275.

## Reaction sequence 8 (genes listed for only part of it)
Step 1: Glycine => L-Serine. 5,10-Methylenetetrahydrofolate + Glycine + H2O <=> Tetrahydrofolate + L-Serine (R00945, EC 2.1.2.1). Catalysed by glycine hydroxymethyltransferase: glyA (AADW22_13105).
Step 2: L-Serine => Hydroxypyruvate. Reaction R00588.
Step 3: Hydroxypyruvate => D-Glycerate. Reaction R01388.
Step 4: D-Glycerate => 2-Phospho-D-glycerate. D-Glycerate + ATP <=> 2-Phospho-D-glycerate + ADP (R08572, EC 2.7.1.165). Catalysed by glycerate 2-kinase: AADW22_16515.
Step 5: 2-Phospho-D-glycerate <=> Phosphoenolpyruvate. Reaction R00658 (eno), as in step 5 of reaction sequence 3.
Step 6: Phosphoenolpyruvate => Oxaloacetate. Reaction R00345.
Step 7: Oxaloacetate <=> (S)-Malate. Reaction R00342 (mdh), as in step 7 of reaction sequence 4.
Step 8: (S)-Malate => L-Malyl-CoA. Reaction R01256.
Step 9: L-Malyl-CoA <=> Glyoxylate. Reaction R00473 (AADW22_03465), as in step 10 of reaction sequence 2.
Step 10: Glyoxylate => Glycine. Reaction R00588.

## Reaction sequence 9 (genes listed for only part of it)
Step 1: Glycine + Lipoylprotein <=> [Protein]-S8-aminomethyldihydrolipoyllysine + CO2 (R03425, EC 1.4.4.2). Catalysed by glycine cleavage system P protein (glycine dehydrogenase): gcvP (AADW22_03905).
Step 2: [Protein]-S8-aminomethyldihydrolipoyllysine + Tetrahydrofolate <=> Dihydrolipoylprotein + 5,10-Methylenetetrahydrofolate + Ammonia (R04125, EC 2.1.2.10). Catalysed by glycine cleavage system T protein (aminomethyltransferase): gcvT (AADW22_03895).
Step 3: Dihydrolipoylprotein => Lipoylprotein. Reaction R03815.
Step 4: From the substrate of step 2: Glycine + Tetrahydrofolate => Ammonia + 5,10-Methylenetetrahydrofolate. Glycine + Tetrahydrofolate + NAD+ <=> 5,10-Methylenetetrahydrofolate + Ammonia + CO2 + NADH + H+ (R01221, EC 1.4.1.27). Catalysed by glycine cleavage system P protein (glycine dehydrogenase): gcvP; glycine cleavage system T protein (aminomethyltransferase): gcvT; glycine cleavage system H protein: gcvH (AADW22_03900).

## Further reactions
- Acetyl-CoA => Malonyl-CoA. ATP + Acetyl-CoA + HCO3- <=> ADP + Orthophosphate + Malonyl-CoA (R00742, EC 6.4.1.2). Catalysed by acetyl-CoA carboxylase, biotin carboxylase subunit: accC (AADW22_07675); acetyl-CoA carboxylase carboxyl transferase subunit beta: accD (AADW22_01000); acetyl-CoA carboxylase biotin carboxyl carrier protein: accB (AADW22_07680).
- 3-Methylfumaryl-CoA => (3S)-Citramalyl-CoA. 3-Methylfumaryl-CoA + H2O <=> (3S)-Citramalyl-CoA (R09282, EC 4.2.1.153). Catalysed by 3-methylfumaryl-CoA hydratase: AADW22_14915.
- (3S)-Citramalyl-CoA <=> Acetyl-CoA + Pyruvate (R00237, EC 4.1.3.25). Catalysed by malyl-CoA/(S)-citramalyl-CoA lyase: AADW22_03465.
- Acetate => Acetyl-CoA. ATP + Acetate + CoA <=> AMP + Diphosphate + Acetyl-CoA (R00235, EC 6.2.1.1). Catalysed by acetyl-CoA synthetase: AADW22_11390.
- 10-Formyltetrahydrofolate => 5,10-Methenyltetrahydrofolate. 5,10-Methenyltetrahydrofolate + H2O <=> 10-Formyltetrahydrofolate + H+ (R01655, EC 3.5.4.9). Catalysed by methylenetetrahydrofolate dehydrogenase (NADP+) / methenyltetrahydrofolate cyclohydrolase: folD (AADW22_04660).
- 5,10-Methenyltetrahydrofolate => 5,10-Methylenetetrahydrofolate. 5,10-Methylenetetrahydrofolate + NADP+ <=> 5,10-Methenyltetrahydrofolate + NADPH (R01220, EC 1.5.1.5). Catalysed by methylenetetrahydrofolate dehydrogenase (NADP+) / methenyltetrahydrofolate cyclohydrolase: folD.
- Trimethylamine => 2-(Methylthio)ethanesulfonate. Trimethylamine + Coenzyme M <=> 2-(Methylthio)ethanesulfonate + Dimethylamine (R09124, EC 2.1.1.250). Catalysed by trimethylamine---corrinoid protein Co-methyltransferase: AADW22_09575.
- O-Phospho-L-serine => L-Serine. O-Phospho-L-serine + H2O <=> L-Serine + Orthophosphate (R00582, EC 3.1.3.3). Catalysed by phosphoserine phosphatase: serB (AADW22_01305).
- (Z)-But-2-ene-1,2,3-tricarboxylate <=> (2S,3R)-3-Hydroxybutane-1,2,3-tricarboxylate. (2S,3R)-3-Hydroxybutane-1,2,3-tricarboxylate <=> (Z)-But-2-ene-1,2,3-tricarboxylate + H2O (R04425, EC 4.2.1.99). Catalysed by aconitate hydratase A / 2-methylisocitrate dehydratase: acnA.
- Pyruvate => Acetyl-CoA. Pyruvate + CoA + NAD+ <=> Acetyl-CoA + CO2 + NADH + H+ (R00209, EC 1.2.1.104). Catalysed by pyruvate dehydrogenase E1 component subunit alpha: pdhA (AADW22_07925); pyruvate dehydrogenase E1 component subunit beta: AADW22_07920; pyruvate dehydrogenase E2 component (dihydrolipoyllysine-residue acetyltransferase): AADW22_07915.
- 2-Oxoglutarate => Succinyl-CoA. 2-Oxoglutarate + CoA + NAD+ <=> Succinyl-CoA + CO2 + NADH + H+ (R08549, EC 1.2.1.105). Catalysed by 2-oxoglutarate dehydrogenase E2 component (dihydrolipoamide succinyltransferase): odhB.
- alpha-D-Glucose 6-phosphate <=> beta-D-Fructose 6-phosphate (R02740, EC 5.3.1.9). Catalysed by glucose-6-phosphate isomerase: pgi.
- Formate => CO2. Formate + NAD+ <=> H+ + CO2 + NADH (R00519, EC 1.17.1.9). Catalysed by formate dehydrogenase major subunit: fdhF (AADW22_00315); formate dehydrogenase iron-sulfur subunit: fdh3B (AADW22_00565).
- Formaldehyde => Formate. S-Formylglutathione + H2O <=> Formate + Glutathione (R00527, EC 3.1.2.12). Catalysed by S-formylglutathione hydrolase: fghA (AADW22_00955).

Name of this pathway: Carbon metabolism - Sulfitobacter sp. PM12
KEGG pathway sulp01200
Class: Pathway map

Carbon metabolism is the most basic aspect of life. This map presents an overall view of central carbon metabolism, where the number of carbons is shown for each compound denoted by a circle, excluding a cofactor (CoA, CoM, THF, or THMPT) that is replaced by an asterisk. The map contains carbon utilization pathways of glycolysis (map00010), pentose phosphate pathway (map00030), and citrate cycle (map00020), and six known carbon fixation pathways (map00710 and map00720) as well as some pathways of methane metabolism (map00680). The six carbon fixation pathways are: (1) reductive pentose phosphate cycle (Calvin cycle) in plants and cyanobacteria that perform oxygenic photosynthesis, (2) reductive citrate cycle in photosynthetic green sulfur bacteria and some chemolithoautotrophs, (3) 3-hydroxypropionate bi-cycle in photosynthetic green nonsulfur bacteria, two variants of 4-hydroxybutyrate pathways in Crenarchaeota called (4) hydroxypropionate-hydroxybutyrate cycle and (5) dicarboxylate-hydroxybutyrate cycle, and (6) reductive acetyl-CoA pathway in methanogenic bacteria.

## Modules complete in this genome
- Cysteine biosynthesis, serine => cysteine (M00021)
- Citrate cycle, first carbon oxidation, oxaloacetate => 2-oxoglutarate (M00010)
- Citrate cycle, second carbon oxidation, 2-oxoglutarate => oxaloacetate (M00011)
- Glycolysis, core module involving three-carbon compounds (M00002)
- Pentose phosphate pathway (Pentose phosphate cycle) (M00004)
- Pentose phosphate pathway, oxidative phase, glucose-6P => ribulose-5P (M00006)
- Pentose phosphate pathway, non-oxidative phase, fructose-6P => ribose-5P (M00007)
- Entner-Doudoroff pathway, glucose-6P => glyceraldehyde-3P + pyruvate (M00008)
- Ethylmalonyl pathway (M00373)
